AGORA2 Escherichia coli KTE132, a genome-scale metabolic model of Escherichia coli KTE132: subsystems with one or two reactions

1. Salicylate hydroxylase (EC 1.14.13.1)
   1-Hydroxy-2-naphthoate + 2 H+ + NADH + O2 -> 1,2-Naphthalenediol + CO2 + H2O + NAD+  (cytosol)
   Genes: WP_000170152.1
2. salicylate,NADH:oxygen oxidoreductase (1-hydroxylating, decarboxylating), EC 1.14.13.1
   H+ + NADH + O2 + Salicylic acid, o-Hydroxybenzoic acid -> Catechol + CO2 + H2O + NAD+  (cytosol)
   Genes: WP_000170152.1
Subsystem: Polycyclic aromatic hydrocarbon degradation

1. 2-Isopentenyl-diphosphate:ATP delta2-isopentenyltransferase
   ATP + Dimethylallyl diphosphate + H+ <-> Isopentenyladenosine-5-triphosphate + Diphosphate  (cytosol)
   Genes: WP_000764731.1 or A1YI_RS04065
2. 2-Isopentenyl-diphosphate:ADP delta2-isopentenyltransferase
   ADP + Dimethylallyl diphosphate + H+ <-> Isopnetenyladenosine-5-diphosphate + Diphosphate  (cytosol)
   Genes: A1YI_RS04065 or WP_000764731.1
Subsystem: Zeatin biosynthesis

1. (3S)-3-Hydroxyacyl-CoA:NAD+ oxidoreductase
   (Hydroxymethylphenyl)succinyl-CoA + NAD+ <-> Benzoylsuccinyl-CoA + H+ + NADH  (cytosol)
   Genes: A1YI_RS08650 or A1YI_RS00650
2. 4-Carboxymethyl-4-methylbut-2-en-1,4-olide methylmutase
   4-Methylmuconolactone <-> 3-Methylmuconolactone  (cytosol)
   Genes: WP_001295318.1
Subsystem: Toluene degradation

1. 3-Hydroxypropionyl-CoA hydro-lyase
   3-hydroxypropanoyl-CoA(4-) <-> H2O + acryloyl-CoA(4-)  (cytosol)
   Genes: (A1YI_RS00650 or A1YI_RS08650) or (WP_001069467.1 or A1YI_RS11775)
Subsystem: Carbon fixation pathways in prokaryotes

1. 2-Aminobut-2-enoate aminohydrolase (spontaneous)
   2-Aminobut-2-enoate + H2O <-> 2-Oxobutanoate + Ammonium  (cytosol)
   Genes: A1YI_RS11110
Subsystem: Glycine, serine and threonine metabolism

1. Acyl-CoA:1-O-alk-1-enyl-glycero-3-phosphocholine 2-O-acyltransferase
   Acyl coenzyme A + 1-Alkenylglycerophosphocholine <-> Choline plasmalogen + CoA + H+  (cytosol)
   Genes: WP_001213802.1
Subsystem: Ether lipid metabolism

1. biuret amidohydrolase
   Biuret + H2O <-> Allophanate + Ammonium  (cytosol)
   Genes: WP_000114984.1 or A1YI_RS03535
2. Biuret amidohydrolase
   Biuret + H2O + H+ <-> CO2 + Ammonium + Urea  (cytosol)
   Genes: A1YI_RS03535 or WP_000114984.1
Subsystem: Atrazine degradation

1. Benzamide diffusion extracellular to periplasm
   Benzamide [extracellular space] <-> Benzamide [periplasm]
Subsystem: Transport, extracellular

1. (3S)-citryl-CoA oxaloacetate-lyase (acetyl-CoA-forming)
   (3S)-Citryl-CoA <-> Acetyl-CoA + H+ + Oxaloacetate  (cytosol)
   Genes: A1YI_RS15995
Subsystem: C5-branched dibasic acid metabolism

1. Cytochrome c peroxidase, EC 1.11.1.5
   2 Ferrocytochrome C + Hydrogen peroxide + 2 H+ -> 2 Ferricytochrome c + 2 H2O  (cytosol)
   Genes: WP_000784827.1
2. Inorganic Diphosphatase, EC 3.6.1.1
   H2O + Diphosphate -> H+ + 2 phosphate  (cytosol)
   Genes: WP_000055072.1 or A1YI_RS22425
Subsystem: Oxidative phosphorylation

1. 3alpha,7alpha,24-trihydroxy-5beta-cholestanoyl-CoA oxidoreductase (NAD)
   25(S)-trihydroxycoprostanoyl-CoA + NAD+ <-> 3a,7a-Dihydroxy-5b-24-oxocholestanoyl-CoA + H+ + NADH  (cytosol)
   Genes: A1YI_RS00650 or A1YI_RS08650
2. 11-Deoxycorticosterone ketol-isomerase
   11-deoxycorticosterone <-> 20-Hydroxy-3-oxopregn-4-en-21-al  (cytosol)
   Genes: A1YI_RS06380 or WP_000724158.1
Subsystem: Steroid metabolism

1. isochorismatase, EC 3.3.2.1
   H2O + Isochorismate -> 2,3-Dihydro-2,3-dihydroxybenzoate + Pyruvate  (cytosol)
   Genes: A1YI_RS18800 or WP_000891621.1
2. 2,3-dihydro-2,3-dihydroxybenzoate dehydrogenase, EC 1.3.1.28
   2,3-Dihydro-2,3-dihydroxybenzoate + NAD+ <-> 2,3-Dihydroxybenzoate + H+ + NADH  (cytosol)
   Genes: A1YI_RS18795
Subsystem: Biosynthesis of siderophore group nonribosomal peptides

1. 2,3-Dimethylmalate pyruvate-lyase
   2,3-Dimethylmalate <-> Propionate + Pyruvate  (cytosol)
   Genes: WP_000639996.1
Subsystem: Nicotine degradation

1. (Gibberellin-9),2-oxoglutarate:oxygen oxidoreductase (3beta-hydroxylating)
   2-Oxoglutarate + Gibberellin A9 + O2 <-> CO2 + Gibberellin A4 + Succinate  (cytosol)
   Genes: WP_000004027.1
2. (Gibberellin-20),2-oxoglutarate:oxygen oxidoreductase (3beta-hydroxylating)
   2-Oxoglutarate + Gibberellin 20 + O2 -> CO2 + Gibberellin 1 + Succinate  (cytosol)
   Genes: WP_000004027.1
Subsystem: Diterpenoid biosynthesis

1. B-galactosidase (Lactulose)
   H2O + Lactulose -> D-Fructose + D-Galactose  (cytosol)
   Genes: 1182716.3.4135_12.peg or 1182716.3.885_12.peg
Subsystem: Heparan sulfate degradation

1. glutamyl-tRNA reductase, EC 1.2.1.70
   L-Glutamyl-tRNA(Glu) + H+ + NADPH -> L-Glutamate 1-semialdehyde + NADP+ + tRNA (Glu)  (cytosol)
   Genes: A1YI_RS15550 or WP_001299679.1
2. Glutamyl-tRNA synthetase, EC 6.1.1.17
   ATP + L-glutamate + tRNA (Glu) -> AMP + L-Glutamyl-tRNA(Glu) + Diphosphate  (cytosol)
   Genes: A1YI_RS08440
Subsystem: tRNA Charging

1. Beta-Galactosidase, EC 3.2.1.23
   gibberellin A1(1-) + H2O -> GA2 + D-Galactose  (cytosol)
   Genes: WP_000177906.1 or A1YI_RS19870
Subsystem: Glycosphingolipid metabolism

1. Glutathione Peroxidase, EC 1.11.1.9
   5(S)-HPETE(1-) + 2 Reduced glutathione -> 5(S)-HETE + Oxidized glutathione + H2O  (cytosol)
   Genes: A1YI_RS12465 or WP_001154168.1
Subsystem: Arachidonic acid metabolism

1. Propanoyl Coenzyme A C-Acyltransferase cytosolic
   3a,7a-Dihydroxy-5b-24-oxocholestanoyl-CoA + CoA -> chenodeoxycholoyl coenzyme a + Propanoyl-CoA  (cytosol)
   Genes: A1YI_RS19880 or WP_001335915.1
2. Alcohol Dehydrogenase Bile Acid Biosynthesis
   NAD+ + 5beta-cholestane-3alpha,7alpha,26-triol <-> H+ + NADH + 3alpha,7alpha-dihydroxy-5beta-cholestan-26-al  (cytosol)
   Genes: WP_000741518.1 or A1YI_RS01985 or A1YI_RS22230 or A1YI_RS19955 or A1YI_RS13480 or WP_000737348.1 or A1YI_RS15410
Subsystem: Bile acid synthesis

1. 3-Sulfoalanine Carboxy-Lyase, EC 4.1.1.15, 4.1.1.29
   L-cysteate(1-) + H+ -> CO2 + Taurine  (cytosol)
   Genes: WP_001295380.1 or WP_000978651.1
2. L-arginine:taurine amidinotransferase
   L-arginine + Taurine <-> Ornithine + Taurocyamine  (cytosol)
   Genes: WP_001003706.1 or A1YI_RS08165 or A1YI_RS17325 or A1YI_RS21560 or A1YI_RS00150
Subsystem: Taurine and hypotaurine metabolism

1. [Protein]-L-serine epimerase
   Protein serine <-> [Protein]-D-serine  (cytosol)
   Genes: A1YI_RS00050 or WP_016248146.1
2. ATP:protein-L-histidine N(pi)-phosphotransferase
   ATP + Protein histidine -> ADP + H+ + Protein N-pros-phosphohistidine  (cytosol)
   Genes: WP_000095707.1 or A1YI_RS04380 or A1YI_RS08870
Subsystem: Histone phosphorylation

1. cis-2-Methyl-5-isopropylhexa-2,5-dienal dehydrogenase
   cis-2-Methyl-5-isopropylhexa-2,5-dienal + H2O + NAD+ <-> cis-2-Methyl-5-isopropylhexa-2,5-dienoic acid + 2 H+ + NADH  (cytosol)
   Genes: A1YI_RS02810 or WP_000799956.1
2. trans-2-Methyl-5-isopropylhexa-2,5-dienal dehydrogenase
   H2O + NAD+ + trans-2-Methyl-5-isopropylhexa-2,5-dienal <-> 2 H+ + NADH + trans-2-Methyl-5-isopropylhexa-2,5-dienoic acid  (cytosol)
   Genes: A1YI_RS02810 or WP_000799956.1
Subsystem: Limonene and pinene degradation

1. Ornithine racemase
   Ornithine <-> D-ornithinium(1+)  (cytosol)
   Genes: A1YI_RS00650 or A1YI_RS08650
Subsystem: D-Arginine and D-ornithine metabolism

1. (Z)-phenylacetaldehyde-oxime hydro-lyase
   (Z)-Phenylacetaldehyde oxime <-> Benzyl cyanide + H2O  (cytosol)
   Genes: A1YI_RS15655 or A1YI_RS23575
Subsystem: Cyanoamino acid metabolism

1. (R)-Pantetheine Amidohydrolase, EC 3.5.1.92
   H2O + pantetheine -> cysteaminium + (R)-Pantothenate  (cytosol)
   Genes: WP_000368506.1 or A1YI_RS12310
2. ATP:Pantothenate 4-Phosphotransferase, EC 2.7.1.33
   N-[(R)-pantothenoyl]-L-cysteinate + ATP <-> N-((R)-4-Phosphopantothenoyl)-L-cysteine + ADP + H+  (cytosol)
   Genes: A1YI_RS23960
Subsystem: CoA catabolism

1. RE1944, EC 2.3.1.65
   ATP + Lipoate <-> lipoyl-AMP(1-) + Diphosphate  (cytosol)
   Genes: A1YI_RS21670 or A1YI_RS21675
Subsystem: Lipoate metabolism

1. Sedoheptulose 1,7-bisphosphate 1-phosphohydrolase
   H2O + Sedoheptulose 1,7-bisphosphate -> phosphate + Sedoheptulose 7-phosphate  (cytosol)
   Genes: A1YI_RS10420
Subsystem: Carbon fixation in photosynthetic organisms

1. S-Adenosyl-L-methionine:unsaturated-phospholipid methyltransferase
   S-Adenosyl-L-methionine + Phospholipid olefinic fatty acid <-> S-Adenosyl-L-homocysteine + H+ + Phospholipid methylene fatty acid  (cytosol)
   Genes: A1YI_RS00705
Subsystem: Isoquinoline alkaloid biosynthesis